One subsystem of Oleispira_sp_MAG_03_testmultiplegenomes (TheMEMOLab/SalmonMicrobialGenomeAtlas_SMGA), a genome-scale metabolic model of an organism or community that the file does not name: 3 reactions and 2 genes.

1. 6, 7-Dihydropteridine Reductase, EC 1.5.1.34
   6,7-dihydrobiopterin + H+ + NADH → NAD+ + 5,6,7,8-tetrahydrobiopterin  (cytosol)
   Genes: Oleispira_sp._MAG_03__testmultiplegenomes.RAST.CDS.1676

2. GTP Cyclohydrolase I, EC 3.5.4.16
   GTP + H2O → 7,8-dihydroneopterin 3-triphosphate(4-) + Formate + H+  (cytosol)
   Genes: Oleispira_sp._MAG_03__testmultiplegenomes.RAST.CDS.1394

3. NADPH:6, 7-Dihydropteridine Oxidoreductase Ec:1.5.1.34
   6,7-dihydrobiopterin + H+ + NADPH → NADP+ + 5,6,7,8-tetrahydrobiopterin  (cytosol)
   Genes: Oleispira_sp._MAG_03__testmultiplegenomes.RAST.CDS.1676

Subsystem: Tetrahydrobiopterin metabolism